A KEGG organism pathway
Organism: Massilia varians (Prokaryotes > Bacteria > Betaproteobacteria > Massilia) (part 2 of 3)
Derived from the reference map by orthology, which does not show that the pathway is active here.

[Reaction sequence 15 (genes listed for only part of it)]
6) 2-C-Methyl-D-erythritol 2,4-cyclodiphosphate <=> 1-Hydroxy-2-methyl-2-butenyl 4-diphosphate. 2-C-Methyl-D-erythritol 2,4-cyclodiphosphate + 2 Reduced ferredoxin <=> 1-Hydroxy-2-methyl-2-butenyl 4-diphosphate + H2O + 2 Oxidized ferredoxin (R08689, EC 1.17.7.1). Catalysed by (E)-4-hydroxy-3-methylbut-2-enyl-diphosphate synthase: ispG (MasN3_37290). Alternatively: 1-Hydroxy-2-methyl-2-butenyl 4-diphosphate + H2O + Oxidized flavodoxin <=> 2-C-Methyl-D-erythritol 2,4-cyclodiphosphate + Reduced flavodoxin (R10859, EC 1.17.7.3). Catalysed by (E)-4-hydroxy-3-methylbut-2-enyl-diphosphate synthase: ispG.
7) 1-Hydroxy-2-methyl-2-butenyl 4-diphosphate <=> Isopentenyl diphosphate. 1-Hydroxy-2-methyl-2-butenyl 4-diphosphate + 2 Reduced ferredoxin + 2 H+ <=> Isopentenyl diphosphate + 2 Oxidized ferredoxin + H2O (R05884, EC 1.17.7.4). Catalysed by 4-hydroxy-3-methylbut-2-en-1-yl diphosphate reductase: ispH1 (MasN3_41990).
8) Isopentenyl diphosphate <=> Dimethylallyl diphosphate. Reaction R01123. No gene is listed for this step.

[Reaction sequence 16 (genes listed for only part of it)]
1) L-Aspartate <=> 4-Phospho-L-aspartate. Reaction R00480 (MasN3_22270), as in step 1 of reaction sequence 9.
2) 4-Phospho-L-aspartate <=> L-Aspartate 4-semialdehyde. Reaction R02291 (asd), as in step 2 of reaction sequence 9.
3) L-Aspartate 4-semialdehyde <=> (2S,4S)-4-Hydroxy-2,3,4,5-tetrahydrodipicolinate. L-Aspartate 4-semialdehyde + Pyruvate <=> (2S,4S)-4-Hydroxy-2,3,4,5-tetrahydrodipicolinate + H2O (R10147, EC 4.3.3.7). Catalysed by 4-hydroxy-tetrahydrodipicolinate synthase: dapA (MasN3_39120).
4) (2S,4S)-4-Hydroxy-2,3,4,5-tetrahydrodipicolinate <=> 2,3,4,5-Tetrahydrodipicolinate. 2,3,4,5-Tetrahydrodipicolinate + NAD+ + H2O <=> (2S,4S)-4-Hydroxy-2,3,4,5-tetrahydrodipicolinate + NADH + H+ (R04198, EC 1.17.1.8). Catalysed by 4-hydroxy-tetrahydrodipicolinate reductase: dapB (MasN3_48340). Alternatively: 2,3,4,5-Tetrahydrodipicolinate + NADP+ + H2O <=> (2S,4S)-4-Hydroxy-2,3,4,5-tetrahydrodipicolinate + NADPH + H+ (R04199, EC 1.17.1.8). Catalysed by 4-hydroxy-tetrahydrodipicolinate reductase: dapB.
5) 2,3,4,5-Tetrahydrodipicolinate <=> LL-2,6-Diaminoheptanedioate. Reaction R07613. No gene is listed for this step.
6) LL-2,6-Diaminoheptanedioate <=> meso-2,6-Diaminoheptanedioate (R02735, EC 5.1.1.7). Catalysed by diaminopimelate epimerase: dapF (MasN3_04990).
7) meso-2,6-Diaminoheptanedioate <=> L-Lysine. meso-2,6-Diaminoheptanedioate <=> L-Lysine + CO2 (R00451, EC 4.1.1.20). Catalysed by diaminopimelate decarboxylase: MasN3_03720, lysA (MasN3_06910).

[Reaction sequence 17 (genes listed for only part of it)]
1) Ammonia <=> L-Glutamine. ATP + L-Glutamate + Ammonia <=> ADP + Orthophosphate + L-Glutamine (R00253, EC 6.3.1.2). Catalysed by glutamine synthetase: MasN3_47470.
2) L-Glutamine <=> Carbamoyl phosphate. 2 ATP + L-Glutamine + HCO3- + H2O <=> 2 ADP + Orthophosphate + L-Glutamate + Carbamoyl phosphate (R00575, EC 6.3.5.5). Catalysed by carbamoyl-phosphate synthase large subunit: carB (MasN3_21540); carbamoyl-phosphate synthase small subunit: carA (MasN3_21530).
3) Carbamoyl phosphate <=> L-Citrulline. Carbamoyl phosphate + L-Ornithine <=> Orthophosphate + L-Citrulline (R01398, EC 2.1.3.3). Catalysed by ornithine carbamoyltransferase: argF (MasN3_18090).
4) L-Citrulline <=> N-(L-Arginino)succinate. ATP + L-Citrulline + L-Aspartate <=> AMP + Diphosphate + N-(L-Arginino)succinate (R01954, EC 6.3.4.5). Catalysed by argininosuccinate synthase: argG (MasN3_18080).
5) N-(L-Arginino)succinate <=> L-Arginine. N-(L-Arginino)succinate <=> Fumarate + L-Arginine (R01086, EC 4.3.2.1). Catalysed by argininosuccinate lyase: argH (MasN3_45650).
6) L-Arginine <=> CO2 + Ammonia. Reaction R13308. No gene is listed for this step.

[Reaction sequence 18 (genes listed for only part of it)]
1) L-Valine <=> 3-Methyl-2-oxobutanoic acid. Reaction R01214 (MasN3_19000), as in step 5 of reaction sequence 1.
2) 3-Methyl-2-oxobutanoic acid <=> 2-Dehydropantoate. 5,10-Methylenetetrahydrofolate + 3-Methyl-2-oxobutanoic acid + H2O <=> Tetrahydrofolate + 2-Dehydropantoate (R01226, EC 2.1.2.11). Catalysed by 3-methyl-2-oxobutanoate hydroxymethyltransferase: panB (MasN3_47280).
3) 2-Dehydropantoate <=> (R)-Pantoate. Reaction R02472. No gene is listed for this step.
4) New starting compound: L-Aspartate <=> beta-Alanine. Reaction R00489. No gene is listed for this step.
5) (R)-Pantoate + beta-Alanine <=> Pantothenate. ATP + (R)-Pantoate + beta-Alanine <=> AMP + Diphosphate + Pantothenate (R02473, EC 6.3.2.1). Catalysed by pantoate--beta-alanine ligase: panC (MasN3_34390).

[Reaction sequence 19 (genes listed for only part of it)]
1) Dimethylallyl diphosphate + Isopentenyl diphosphate <=> Geranyl diphosphate. Dimethylallyl diphosphate + Isopentenyl diphosphate <=> Diphosphate + Geranyl diphosphate (R01658, EC 2.5.1.1). Catalysed by farnesyl diphosphate synthase: ispA (MasN3_11350).
2) Geranyl diphosphate + Isopentenyl diphosphate <=> trans,trans-Farnesyl diphosphate. Geranyl diphosphate + Isopentenyl diphosphate <=> Diphosphate + trans,trans-Farnesyl diphosphate (R02003, EC 2.5.1.10). Catalysed by farnesyl diphosphate synthase: ispA.
3) trans,trans-Farnesyl diphosphate + Isopentenyl diphosphate <=> Geranylgeranyl diphosphate. Reaction R02061. No gene is listed for this step.

[Reaction sequence 20 (genes listed for only part of it)]
1) Lycopene <=> gamma-Carotene. Reaction R05341. No gene is listed for this step.
2) gamma-Carotene <=> beta-Carotene. Reaction R03824. No gene is listed for this step.
3) beta-Carotene <=> beta-Cryptoxanthin. beta-Carotene + 2 Reduced ferredoxin + H+ + Oxygen <=> beta-Cryptoxanthin + 2 Oxidized ferredoxin + H2O (R07558, EC 1.14.15.24). Catalysed by beta-carotene 3-hydroxylase: crtZ (MasN3_17880).
4) beta-Cryptoxanthin <=> Zeaxanthin. beta-Cryptoxanthin + 2 Reduced ferredoxin + H+ + Oxygen <=> Zeaxanthin + 2 Oxidized ferredoxin + H2O (R07559, EC 1.14.15.24). Catalysed by beta-carotene 3-hydroxylase: crtZ.

[Further reactions]
* 3-Oxo-OPC8-CoA <=> OPC6-CoA. OPC6-CoA + Acetyl-CoA <=> CoA + 3-Oxo-OPC8-CoA (R07891, EC 2.3.1.16). Catalysed by acetyl-CoA acyltransferase: MasN3_07950.
* 3-Oxo-OPC6-CoA <=> OPC4-CoA. OPC4-CoA + Acetyl-CoA <=> CoA + 3-Oxo-OPC6-CoA (R07895, EC 2.3.1.16). Catalysed by acetyl-CoA acyltransferase: MasN3_07950.
* 3-Oxo-OPC4-CoA <=> (+)-7-Isojasmonic acid CoA. (+)-7-Isojasmonic acid CoA + Acetyl-CoA <=> CoA + 3-Oxo-OPC4-CoA (R07899, EC 2.3.1.16). Catalysed by acetyl-CoA acyltransferase: MasN3_07950.
* Acetyl-CoA <=> Acetoacetyl-CoA. 2 Acetyl-CoA <=> CoA + Acetoacetyl-CoA (R00238, EC 2.3.1.16, 2.3.1.9). Catalysed by acetyl-CoA C-acetyltransferase: MasN3_01440, phbA (MasN3_03250); acetyl-CoA acyltransferase: MasN3_07950.
* trans-Anhydromevalonate 5-phosphate <=> Isopentenyl phosphate. trans-Anhydromevalonate 5-phosphate <=> Isopentenyl phosphate + CO2 (R12895, EC 4.1.1.126). Catalysed by flavin prenyltransferase: ubiX_1.
* 2-Phosphoglycolate <=> Glycolate. 2-Phosphoglycolate + H2O <=> Glycolate + Orthophosphate (R01334, EC 3.1.3.18). Catalysed by phosphoglycolate phosphatase: MasN3_00180, MasN3_09550, MasN3_41460.
* Glycolate + Oxygen <=> Glyoxylate + Hydrogen peroxide (R00475, EC 1.1.3.15). Catalysed by glycolate dehydrogenase FAD-linked subunit: glcD (MasN3_11390); glycolate dehydrogenase FAD-binding subunit: glcE (MasN3_11400); glycolate dehydrogenase iron-sulfur subunit: glcF (MasN3_11410).
* Hydrogen peroxide <=> Oxygen. 2 Hydrogen peroxide <=> Oxygen + 2 H2O (R00009, EC 1.11.1.6). Catalysed by catalase: katA (MasN3_00500), MasN3_22700, katE (MasN3_25850).
* Glyoxylate + L-Glutamate <=> 2-Oxoglutarate + Glycine. Glycine + 2-Oxoglutarate <=> Glyoxylate + L-Glutamate (R00372, EC 2.6.1.-). Catalysed by 2-aminoadipate transaminase: avtA (MasN3_34700).
* Glycine <=> L-Serine. 5,10-Methylenetetrahydrofolate + Glycine + H2O <=> Tetrahydrofolate + L-Serine (R00945, EC 2.1.2.1). Catalysed by glycine hydroxymethyltransferase: glyA1_1 (MasN3_18410), glyA1_2 (MasN3_27380).
* Hydroxypyruvate <=> D-Glycerate. D-Glycerate + NAD+ <=> Hydroxypyruvate + NADH + H+ (R01388, EC 1.1.1.29, 1.1.1.81). Catalysed by glycerate dehydrogenase: MasN3_22680; glyoxylate/hydroxypyruvate reductase: MasN3_01760.
* Hydroxypyruvate <=> D-Glycerate. D-Glycerate + NADP+ <=> Hydroxypyruvate + NADPH + H+ (R01392, EC 1.1.1.79, 1.1.1.81). Catalysed by glyoxylate/hydroxypyruvate reductase: MasN3_01760.
* Glycine <=> Ammonia. Glycine + Tetrahydrofolate + NAD+ <=> 5,10-Methylenetetrahydrofolate + Ammonia + CO2 + NADH + H+ (R01221, EC 1.4.1.27). Catalysed by glycine cleavage system P protein (glycine dehydrogenase): gcvP (MasN3_31580); dihydrolipoyl dehydrogenase: MasN3_00740, odhL_1 (MasN3_27230), lpdV (MasN3_28420), odhL_2 (MasN3_37500), lpdA (MasN3_42440); glycine cleavage system T protein (aminomethyltransferase): gcvT (MasN3_31560); glycine cleavage system H protein: gcvH (MasN3_31570).
* Demethylmenaquinol <=> Menaquinol. Demethylmenaquinol + S-Adenosyl-L-methionine <=> Menaquinol + S-Adenosyl-L-homocysteine (R09736, EC 2.1.1.163). Catalysed by demethylmenaquinone methyltransferase / 2-methoxy-6-polyprenyl-1,4-benzoquinol methylase: ubiE.
* D-Fructose 6-phosphate <=> D-Mannose 6-phosphate. D-Mannose 6-phosphate <=> D-Fructose 6-phosphate (R00772, EC 5.3.1.8). Catalysed by mannose-1-phosphate guanylyltransferase / mannose-6-phosphate isomerase: MasN3_17160.
* D-Mannose 6-phosphate <=> D-Mannose 1-phosphate (R01818, EC 5.4.2.8). Catalysed by phosphomannomutase / phosphoglucomutase: pgm_2 (MasN3_44850).
* D-Mannose 1-phosphate <=> GDP-mannose. GTP + D-Mannose 1-phosphate <=> Diphosphate + GDP-mannose (R00885, EC 2.7.7.13). Catalysed by mannose-1-phosphate guanylyltransferase / mannose-6-phosphate isomerase: MasN3_17160.
* L-Galactose <=> L-Galactono-1,4-lactone. L-Galactose + NAD+ <=> L-Galactono-1,4-lactone + NADH + H+ (R07675, EC 1.1.1.122). Catalysed by D-threo-aldose 1-dehydrogenase: MasN3_22520.
* Uroporphyrinogen III <=> Precorrin 2. 2 S-Adenosyl-L-methionine + Uroporphyrinogen III <=> 2 S-Adenosyl-L-homocysteine + Precorrin 2 (R03194, EC 2.1.1.107). Catalysed by uroporphyrin-III C-methyltransferase: cobA-1 (MasN3_17750); uroporphyrinogen III methyltransferase / synthase: MasN3_19840.
* Anthranilate <=> Anthraniloyl-CoA. ATP + Anthranilate + CoA <=> AMP + Diphosphate + Anthraniloyl-CoA (R00982, EC 6.2.1.32). Catalysed by 2-aminobenzoate-CoA ligase: MasN3_16880.
* Anthraniloyl-CoA <=> 2-Methylquinolin-4-ol. Anthraniloyl-CoA + 2 Malonyl-CoA <=> 2-Methylquinolin-4-ol + 3 CO2 + 3 CoA (R12049, EC 2.3.1.-). Catalysed by acyl carrier protein: acpP_1 (MasN3_32270), MasN3_32280, acpP_2 (MasN3_33990).
* Indoleglycerol phosphate <=> Indole. Indoleglycerol phosphate <=> Indole + D-Glyceraldehyde 3-phosphate (R02340, EC 4.2.1.20). Catalysed by tryptophan synthase alpha chain: trpA; tryptophan synthase beta chain: trpB.
* L-Methionine <=> S-Adenosyl-L-methionine. Orthophosphate + Diphosphate + S-Adenosyl-L-methionine <=> ATP + L-Methionine + H2O (R00177, EC 2.5.1.6). Catalysed by S-adenosylmethionine synthetase: metK (MasN3_05020).
* L-Tryptophan <=> 7-Chloro-L-tryptophan. L-Tryptophan + FADH2 + Cl- + Oxygen + H+ <=> 7-Chloro-L-tryptophan + FAD + 2 H2O (R09570, EC 1.14.19.9). Catalysed by tryptophan 7-halogenase: prnA (MasN3_04320), MasN3_29310, MasN3_42980.
* alpha-Carotene <=> Zeinoxanthin. alpha-Carotene + 2 Reduced ferredoxin + H+ + Oxygen <=> Zeinoxanthin + 2 Oxidized ferredoxin + H2O (R07530, EC 1.14.15.24). Catalysed by beta-carotene 3-hydroxylase: crtZ.
* Canthaxanthin <=> Phoenicoxanthin. Canthaxanthin + 2 Reduced ferredoxin + H+ + Oxygen <=> Phoenicoxanthin + 2 Oxidized ferredoxin + H2O (R07568, EC 1.14.15.24). Catalysed by beta-carotene 3-hydroxylase: crtZ.
* Phoenicoxanthin <=> Astaxanthin. Phoenicoxanthin + 2 Reduced ferredoxin + H+ + Oxygen <=> Astaxanthin + 2 Oxidized ferredoxin + H2O (R07572, EC 1.14.15.24). Catalysed by beta-carotene 3-hydroxylase: crtZ.
* Prephenate <=> L-Arogenate. Oxaloacetate + L-Arogenate <=> L-Aspartate + Prephenate (R01731, EC 2.6.1.57). Catalysed by aromatic-amino-acid transaminase: aspC.
* L-Arogenate <=> L-Phenylalanine. L-Arogenate <=> L-Phenylalanine + H2O + CO2 (R00691, EC 4.2.1.51). Catalysed by chorismate mutase / prephenate dehydratase: MasN3_16220.
* L-Glutamate + L-Cysteine => gamma-L-Glutamyl-L-cysteine. ATP + L-Glutamate + L-Cysteine <=> ADP + Orthophosphate + gamma-L-Glutamyl-L-cysteine (R00894, EC 6.3.2.2). Catalysed by glutamate---cysteine ligase: gshA_1 (MasN3_03130), gshA_2 (MasN3_10050).
* L-Histidine => Hercynine. L-Histidine + 3 S-Adenosyl-L-methionine + H+ <=> Hercynine + 3 S-Adenosyl-L-homocysteine (R01169, EC 2.1.1.44). Catalysed by L-histidine Nalpha-methyltransferase: MasN3_21200.
* trans,trans-Farnesyl diphosphate <=> di-trans,poly-cis-Undecaprenyl diphosphate. trans,trans-Farnesyl diphosphate + 8 Isopentenyl diphosphate <=> di-trans,poly-cis-Undecaprenyl diphosphate + 8 Diphosphate (R06447, EC 2.5.1.31). Catalysed by undecaprenyl diphosphate synthase: uppS (MasN3_31210).
* trans,trans-Farnesyl diphosphate <=> all-trans-Octaprenyl diphosphate. trans,trans-Farnesyl diphosphate + 5 Isopentenyl diphosphate <=> all-trans-Octaprenyl diphosphate + 5 Diphosphate (R09248, EC 2.5.1.90). Catalysed by octaprenyl-diphosphate synthase: ispB (MasN3_13510).
* S-Farnesyl protein <=> Protein C-terminal S-farnesyl-L-cysteine. S-Farnesyl protein + H2O <=> Protein C-terminal S-farnesyl-L-cysteine + Peptide (R09845, EC 3.4.24.84). Catalysed by STE24 endopeptidase: MasN3_18120.
* Acyl-carrier protein + Malonyl-CoA <=> Malonyl-[acyl-carrier protein]. Malonyl-CoA + Acyl-carrier protein <=> CoA + Malonyl-[acyl-carrier protein] (R01626, EC 2.3.1.39). Catalysed by [acyl-carrier-protein] S-malonyltransferase: fabD (MasN3_34010).
* Acetyl-CoA <=> Malonyl-CoA. ATP + Acetyl-CoA + HCO3- <=> ADP + Orthophosphate + Malonyl-CoA (R00742, EC 6.4.1.2). Catalysed by acetyl-CoA carboxylase, biotin carboxylase subunit: accC (MasN3_45170); acetyl-CoA carboxylase carboxyl transferase subunit alpha: accA (MasN3_22250); acetyl-CoA carboxylase carboxyl transferase subunit beta: accD (MasN3_38610); acetyl-CoA carboxylase biotin carboxyl carrier protein: fabE (MasN3_45160).
* Acetaldehyde <=> Acetate. Acetaldehyde + NAD+ + H2O <=> Acetate + NADH + H+ (R00710, EC 1.2.1.3). Catalysed by aldehyde dehydrogenase (NAD+): MasN3_13200; alcohol / (R,R)-butanediol / aldehyde dehydrogenase: MasN3_30800.
* Acetate <=> Acetyl-CoA. ATP + Acetate + CoA <=> AMP + Diphosphate + Acetyl-CoA (R00235, EC 6.2.1.1). Catalysed by acetyl-CoA synthetase: acsA (MasN3_14300), MasN3_33040.
* Propanoyl-CoA + Acetyl-CoA <=> 2-Methylacetoacetyl-CoA. Propanoyl-CoA + Acetyl-CoA <=> CoA + 2-Methylacetoacetyl-CoA (R00927, EC 2.3.1.16). Catalysed by acetyl-CoA acyltransferase: MasN3_07950.
* cis-beta-D-Glucosyl-2-hydroxycinnamate <=> cis-2-Hydroxycinnamate. cis-beta-D-Glucosyl-2-hydroxycinnamate + H2O <=> cis-2-Hydroxycinnamate + D-Glucose (R04998, EC 3.2.1.21). Catalysed by beta-glucosidase: MasN3_01810, MasN3_04390, MasN3_29450, MasN3_29670; beta-glucosidase: MasN3_04400, MasN3_29540.
* Malonyl-CoA <=> Dodecanoyl-[acyl-carrier protein]. Malonyl-CoA + Acetyl-CoA <=> Dodecanoyl-[acyl-carrier protein] (R11671). Catalysed by 3-oxoacyl-[acyl-carrier protein] reductase: MasN3_00170, fabG_1 (MasN3_32140), fabG_2 (MasN3_34000); [acyl-carrier-protein] S-malonyltransferase: fabD.
* Pyruvate <=> Phosphoenolpyruvate. ATP + Pyruvate + H2O <=> AMP + Phosphoenolpyruvate + Orthophosphate (R00199, EC 2.7.9.2). Catalysed by pyruvate, water dikinase: ppsA_1 (MasN3_30940), ppsA_2 (MasN3_31030).
* Pyruvate <=> Phosphoenolpyruvate. ATP + Pyruvate <=> ADP + Phosphoenolpyruvate (R00200, EC 2.7.1.40). Catalysed by pyruvate kinase: pyk (MasN3_46970).
* Pyruvate <=> Acetyl-CoA. Pyruvate + CoA + NAD+ <=> Acetyl-CoA + CO2 + NADH + H+ (R00209, EC 1.2.1.104). Catalysed by pyruvate dehydrogenase E1 component: aceE (MasN3_42460); dihydrolipoyl dehydrogenase: MasN3_00740, odhL_1, lpdV, odhL_2, lpdA; pyruvate dehydrogenase E2 component (dihydrolipoyllysine-residue acetyltransferase): pdhB (MasN3_42450).
* Oxaloacetate <=> Phosphoenolpyruvate. GTP + Oxaloacetate <=> GDP + Phosphoenolpyruvate + CO2 (R00431, EC 4.1.1.32). Catalysed by phosphoenolpyruvate carboxykinase (GTP): pckG (MasN3_00460).
* Oxaloacetate <=> Phosphoenolpyruvate. ITP + Oxaloacetate <=> IDP + Phosphoenolpyruvate + CO2 (R00726, EC 4.1.1.32). Catalysed by phosphoenolpyruvate carboxykinase (GTP): pckG.
* 4-Coumarate <=> 4-Hydroxystyrene. 4-Coumarate <=> 4-Hydroxystyrene + CO2 (R02952, EC 4.1.1.102). Catalysed by flavin prenyltransferase: ubiX_1.
* L-Tyrosine <=> 3-(4-Hydroxyphenyl)pyruvate. L-Tyrosine + 2-Oxoglutarate <=> 3-(4-Hydroxyphenyl)pyruvate + L-Glutamate (R00734, EC 2.6.1.57, 2.6.1.9). Catalysed by histidinol-phosphate aminotransferase: hisC2_1, hisC2_2; aromatic-amino-acid transaminase: aspC.
* Dimethylallyl diphosphate <=> tRNA containing 6-isopentenyladenosine. Dimethylallyl diphosphate + tRNA adenine <=> Diphosphate + tRNA containing 6-isopentenyladenosine (R01122, EC 2.5.1.75). Catalysed by tRNA dimethylallyltransferase: miaA (MasN3_44550).
* Dimethylallyl diphosphate <=> 1-Hydroxy-2-methyl-2-butenyl 4-diphosphate. Dimethylallyl diphosphate + 2 Oxidized ferredoxin + H2O <=> 1-Hydroxy-2-methyl-2-butenyl 4-diphosphate + 2 Reduced ferredoxin + 2 H+ (R08210, EC 1.17.7.4). Catalysed by 4-hydroxy-3-methylbut-2-en-1-yl diphosphate reductase: ispH1.
* Menaquinone <=> Menaquinol. Menaquinone + H+ + NADH <=> Menaquinol + NAD+ (R02964, EC 1.6.5.2). Catalysed by NAD(P)H dehydrogenase (quinone): MasN3_24510, MasN3_25610.
* Phylloquinol <=> Phylloquinone. Phylloquinone + NADH + H+ <=> Phylloquinol + NAD+ (R03816, EC 1.6.5.2). Catalysed by NAD(P)H dehydrogenase (quinone): MasN3_24510, MasN3_25610.
* Diacetyl <=> (S)-Acetoin. Diacetyl + NADH + H+ <=> (S)-Acetoin + NAD+ (R09078, EC 1.1.1.304). Catalysed by meso-butanediol dehydrogenase / (S,S)-butanediol dehydrogenase / diacetyl reductase: MasN3_08480.
* L-Valine <=> 3-Methyl-2-oxobutanoic acid. L-Valine + Pyruvate <=> 3-Methyl-2-oxobutanoic acid + L-Alanine (R01215, EC 2.6.1.66). Catalysed by alanine-synthesizing transaminase: MasN3_38320.
* 2-Oxoglutarate <=> Succinyl-CoA. 2-Oxoglutarate + CoA + NAD+ <=> Succinyl-CoA + CO2 + NADH + H+ (R08549, EC 1.2.1.105). Catalysed by 2-oxoglutarate dehydrogenase E1 component: sucA (MasN3_37530); dihydrolipoyl dehydrogenase: MasN3_00740, odhL_1, lpdV, odhL_2, lpdA; 2-oxoglutarate dehydrogenase E2 component (dihydrolipoamide succinyltransferase): sucB (MasN3_37520).
* L-Glutamate <=> 2-Oxoglutarate. 2 L-Glutamate + NADP+ <=> L-Glutamine + 2-Oxoglutarate + NADPH + H+ (R00114, EC 1.4.1.13). Catalysed by glutamate synthase (NADPH) large chain: gltB (MasN3_01100); glutamate synthase (NADPH) small chain: gltD (MasN3_01090).
* L-Glutamate <=> L-Glutamyl 5-phosphate. ATP + L-Glutamate <=> ADP + L-Glutamyl 5-phosphate (R00239, EC 2.7.2.11). Catalysed by glutamate 5-kinase: proB (MasN3_13560).
* L-Glutamate <=> N-Acetyl-L-glutamate. Acetyl-CoA + L-Glutamate <=> CoA + N-Acetyl-L-glutamate (R00259, EC 2.3.1.1). Catalysed by glutamate N-acetyltransferase / amino-acid N-acetyltransferase: argJ (MasN3_12580); amino-acid N-acetyltransferase: argA (MasN3_40050).
* N-Acetyl-L-glutamate <=> N-Acetyl-L-glutamate 5-phosphate. ATP + N-Acetyl-L-glutamate <=> ADP + N-Acetyl-L-glutamate 5-phosphate (R02649, EC 2.7.2.8). Catalysed by acetylglutamate kinase: argB (MasN3_02850).
* Uroporphyrinogen I <=> Coproporphyrinogen I. Uroporphyrinogen I <=> Coproporphyrinogen I + 4 CO2 (R04972, EC 4.1.1.37). Catalysed by uroporphyrinogen decarboxylase: hemE.
* Heme <=> Heme O. Heme + H2O + trans,trans-Farnesyl diphosphate <=> Heme O + Diphosphate (R07411, EC 2.5.1.141). Catalysed by heme o synthase: ctaB (MasN3_11860).
* Heme O <=> Heme A. Heme O + H2O + 2 Acceptor <=> Heme A + 2 Reduced acceptor (R07412, EC 1.17.99.9). Catalysed by heme a synthase: MasN3_11850.
* 3-Phospho-D-glycerate <=> 3-Phospho-D-glyceroyl phosphate. ATP + 3-Phospho-D-glycerate <=> ADP + 3-Phospho-D-glyceroyl phosphate (R01512, EC 2.7.2.3). Catalysed by phosphoglycerate kinase: pgk (MasN3_46980).
* 3-Phospho-D-glycerate <=> 3-Phosphonooxypyruvate. 3-Phospho-D-glycerate + NAD+ <=> 3-Phosphonooxypyruvate + NADH + H+ (R01513, EC 1.1.1.95). Catalysed by D-3-phosphoglycerate dehydrogenase / 2-oxoglutarate reductase: MasN3_00470.
* L-Serine <=> Pyruvate. L-Serine <=> Pyruvate + Ammonia (R00220, EC 4.3.1.17, 4.3.1.19). Catalysed by L-serine dehydratase: sda (MasN3_24970); threonine dehydratase: ilvA (MasN3_07600).
* L-Serine <=> O-Phospho-L-serine. O-Phospho-L-serine + H2O <=> L-Serine + Orthophosphate (R00582, EC 3.1.3.3). Catalysed by phosphoserine phosphatase: MasN3_23970.
* O-Phospho-L-serine <=> 3-Phosphonooxypyruvate. O-Phospho-L-serine + 2-Oxoglutarate <=> 3-Phosphonooxypyruvate + L-Glutamate (R04173, EC 2.6.1.52). Catalysed by phosphoserine aminotransferase: serC (MasN3_16210).
* L-Serine <=> L-Cysteine. L-Serine + Hydrogen sulfide <=> L-Cysteine + H2O (R00891, EC 4.2.1.22). Catalysed by cystathionine beta-synthase: MasN3_17570.
* L-Serine <=> L-Cystathionine. L-Serine + L-Homocysteine <=> L-Cystathionine + H2O (R01290, EC 4.2.1.22). Catalysed by cystathionine beta-synthase: MasN3_17570.
* L-Cystathionine <=> L-Cysteine. L-Cystathionine + H2O <=> L-Cysteine + Ammonia + 2-Oxobutanoate (R01001, EC 4.4.1.1). Catalysed by cystathionine gamma-lyase: MasN3_17560.
* L-Cystathionine <=> L-Homocysteine. L-Cystathionine + H2O <=> L-Homocysteine + Ammonia + Pyruvate (R01286, EC 4.4.1.13). Catalysed by cysteine-S-conjugate beta-lyase: metC (MasN3_23870).
* L-Homocysteine <=> L-Methionine. 5-Methyltetrahydrofolate + L-Homocysteine <=> Tetrahydrofolate + L-Methionine (R00946, EC 2.1.1.13). Catalysed by 5-methyltetrahydrofolate--homocysteine methyltransferase: metH (MasN3_10400).
* 2-(2'-Methylthio)ethylmalic acid <=> 3-(2'-Methylthio)ethylmalic acid (R08620, EC 4.2.1.170). Catalysed by 3-isopropylmalate/(R)-2-methylmalate dehydratase large subunit: leuC.
* 2-Oxo-5-methylthiopentanoic acid <=> Homomethionine. 2-Oxo-5-methylthiopentanoic acid + L-Amino acid <=> Homomethionine + 2-Oxo acid (R08622, EC 2.6.1.-). Catalysed by branched-chain amino acid aminotransferase: MasN3_19000.
* D-Glycerate <=> 2-Phospho-D-glycerate. D-Glycerate + ATP <=> 2-Phospho-D-glycerate + ADP (R08572, EC 2.7.1.165). Catalysed by glycerate 2-kinase: MasN3_00540.
* 2-Phospho-D-glycerate <=> Phosphoenolpyruvate. 2-Phospho-D-glycerate <=> Phosphoenolpyruvate + H2O (R00658, EC 4.2.1.11). Catalysed by enolase 1/2/3: eno (MasN3_39280).
* 2-Phospho-D-glycerate <=> 3-Phospho-D-glycerate (R01518, EC 5.4.2.11). Catalysed by 2,3-bisphosphoglycerate-dependent phosphoglycerate mutase: gpmA (MasN3_04650); 2,3-bisphosphoglycerate-dependent phosphoglycerate mutase: MasN3_10780.
* Ammonia <=> L-Glutamine. L-Glutamine + H2O <=> L-Glutamate + Ammonia (R00256, EC 6.3.5.5). Catalysed by carbamoyl-phosphate synthase large subunit: carB; carbamoyl-phosphate synthase small subunit: carA.
* Acarbose <=> Acarbose 7IV-phosphate. ATP + Acarbose <=> ADP + Acarbose 7IV-phosphate (R11184, EC 2.7.1.187). Catalysed by acarbose 7IV-phosphotransferase: MasN3_19470.
* L-Proline <=> (S)-1-Pyrroline-5-carboxylate. L-Proline + NAD+ <=> (S)-1-Pyrroline-5-carboxylate + NADH + H+ (R01248, EC 1.5.1.2). Catalysed by pyrroline-5-carboxylate reductase: proC (MasN3_11520).
* L-Proline <=> (S)-1-Pyrroline-5-carboxylate. L-Proline + NADP+ <=> (S)-1-Pyrroline-5-carboxylate + NADPH + H+ (R01251, EC 1.5.1.2). Catalysed by pyrroline-5-carboxylate reductase: proC.
* L-Proline <=> (S)-1-Pyrroline-5-carboxylate. L-Proline + Quinone <=> (S)-1-Pyrroline-5-carboxylate + Hydroquinone (R01253, EC 1.5.5.2). Catalysed by RHH-type transcriptional regulator, proline utilization regulon repressor / proline dehydrogenase / delta 1-pyrroline-5-carboxylate dehydrogenase: putA (MasN3_02500).
* ATP + Glycerol <=> ADP + sn-Glycerol 3-phosphate (R00847, EC 2.7.1.30). Catalysed by glycerol kinase: glpK (MasN3_12250).
* Links D-Glyceraldehyde and D-Glycerate. D-Glyceraldehyde + NAD+ + H2O <=> D-Glycerate + NADH + H+ (R01752, EC 1.2.1.3). Catalysed by aldehyde dehydrogenase (NAD+): MasN3_13200.
* Links Triacylglycerol and 1,2-Diacyl-sn-glycerol. Triacylglycerol + H2O <=> 1,2-Diacyl-sn-glycerol + Fatty acid (R02250, EC 3.1.1.3). Catalysed by triacylglycerol lipase: MasN3_36580.
* CDP-diacylglycerol <=> Phosphatidylserine. CDP-diacylglycerol + L-Serine <=> CMP + Phosphatidylserine (R01800, EC 2.7.8.8). Catalysed by CDP-diacylglycerol---serine O-phosphatidyltransferase: MasN3_36150, pssA (MasN3_49530).
* Phosphatidylserine <=> Phosphatidylethanolamine. Phosphatidylserine <=> Phosphatidylethanolamine + CO2 (R02055, EC 4.1.1.65). Catalysed by phosphatidylserine decarboxylase: psd (MasN3_22960).

Name of this pathway: Biosynthesis of secondary metabolites - Massilia varians
KEGG pathway mvar01110
